ArabidopsisCoreModel (emilpaulitz/PCM): Diterpenoid biosynthesis,
Organism: an organism or community that the file does not name
4 reactions.

reaction | equation | compartment | EC | gene rule | PMID
9alpha-copalyl-diphosphate lyase (decyclizing) | 3 H+ + Geranylgeranyl_diphosphate -> 9alpha-Copalyl diphosphate | chloroplast | 5.5.1.14 | - | -
9alpha-copalyl-diphosphate diphosphate-lyase (9beta-pimara-7,15-diene-forming) | 9alpha-Copalyl diphosphate -> 3 H+ + Diphosphate, Pyrophosphate + 9beta-Pimara-7,15-diene | chloroplast | 4.2.3.35 | - | -
ent-copalyl-diphosphate diphosphate-lyase [ent-sandaracopimara-8(14),15-diene-forming] | ent-Copalyl diphosphate -> 3 H+ + Diphosphate, Pyrophosphate + (+)-Sandaracopimaradiene | chloroplast | 4.2.3.29 | - | -
ent-copalyl-diphosphate diphosphate-lyase (cyclizing, ent-isokaurene-forming) | ent-Copalyl diphosphate -> 3 H+ + Diphosphate, Pyrophosphate + ent-Isokaurene | chloroplast | 4.2.3.103 | - | -